Glycine, serine, alanine, and threonine metabolism in Bacteroides sp. 1_1_14
Subsystem of AGORA 1.03 Bacteroides sp. 1_1_14, a genome-scale metabolic model of Bacteroides sp. 1_1_14. It holds 19 reactions and 25 genes.

1. aspartate kinase, irreversible (ASPKi)
   L-aspartate(1-) + ATP -> 4-Phospho-L-aspartate + ADP  (cytosol)
   Genes: 469585.3.peg.1480 or 469585.3.peg.2802 or 469585.3.peg.3115 or 469585.3.peg.4900

2. aspartate-semialdehyde dehydrogenase (ASAD), EC 1.2.1.11
   L-Aspartate 4-semialdehyde + NADP+ + phosphate <-> 4-Phospho-L-aspartate + H+ + NADPH  (cytosol)
   Genes: 469585.3.peg.3570

3. Choline sulfate sulfohydrolase (CHOLSH), EC 3.1.6.6
   Choline sulfate + H2O -> Choline + H+ + sulfate  (cytosol)
   Genes: 469585.3.peg.1102 or 469585.3.peg.1462 or 469585.3.peg.3731 or 469585.3.peg.3968

4. homoserine dehydrogenase (NADH) (HSDx)
   L-homoserine + NAD+ <-> L-Aspartate 4-semialdehyde + H+ + NADH  (cytosol)
   Genes: 469585.3.peg.4900

5. homoserine dehydrogenase (NADPH) (HSDy), EC 1.1.1.3
   L-homoserine + NADP+ <-> L-Aspartate 4-semialdehyde + H+ + NADPH  (cytosol)
   Genes: 469585.3.peg.4900

6. homoserine kinase (HSK), EC 2.7.1.39
   ATP + L-homoserine -> ADP + H+ + O-phosphonato-L-homoserine(2-)  (cytosol)
   Genes: 469585.3.peg.2272 or 469585.3.peg.4901

7. Threonine Synthase (THRS), EC 4.2.3.1
   H2O + O-phosphonato-L-homoserine(2-) -> phosphate + L-threonine  (cytosol)
   Genes: 469585.3.peg.4902

8. Threonine aldolase (THRAi)
   L-threonine -> acetaldehyde + Glycine  (cytosol)
   Genes: 469585.3.peg.4318

9. glycine-cleavage complex (GCCa), EC 1.4.4.2
   Glycine + H+ + Lipoylprotein -> S-Aminomethyldihydrolipoylprotein + CO2  (cytosol)
   Genes: 469585.3.peg.4615

10. glycine cleavage complex (GCCb), EC 2.1.2.10
   S-Aminomethyldihydrolipoylprotein + 5,6,7,8-Tetrahydrofolate -> Dihydrolipolprotein + 5,10-Methylenetetrahydrofolate + Ammonium  (cytosol)
   Genes: 469585.3.peg.1287 and 469585.3.peg.4749

11. glycine-cleavage complex (GCCc), EC 1.8.1.4
   Dihydrolipolprotein + NAD+ -> H+ + Lipoylprotein + NADH  (cytosol)
   Genes: 469585.3.peg.3805 or (469585.3.peg.4615 and 469585.3.peg.4749) or 469585.3.peg.4749

12. Glycine Hydroxymethyltransferase, Reversible (GHMT2r), EC 2.1.2.1
   L-serine + 5,6,7,8-Tetrahydrofolate <-> Glycine + H2O + 5,10-Methylenetetrahydrofolate  (cytosol)
   Genes: 469585.3.peg.2453

13. glycine C-acetyltransferase (GLYAT), EC 2.3.1.29, 2.3.1.37
   Acetyl-CoA + Glycine <-> L-2-amino-3-oxobutanoic acid + CoA  (cytosol)
   Genes: 469585.3.peg.2090 or 469585.3.peg.3119

14. L-2-amino-3-oxobutanoate decarboxylation (spontaneous) (AOBUTDs), EC 1.1.1.381
   L-2-amino-3-oxobutanoic acid + H+ -> ammonioacetone + CO2  (cytosol)

15. L-threonine dehydrogenase (THRD), EC 1.1.1.103
   NAD+ + L-threonine -> L-2-amino-3-oxobutanoic acid + H+ + NADH  (cytosol)
   Genes: 469585.3.peg.3120

16. L-Threonine Deaminase (THRD_L), EC 4.3.1.19
   L-threonine -> 2-Oxobutanoate + Ammonium  (cytosol)

17. 3-Phospho-D-glycerateNAD+ 2-oxidoreductase (PGCDr)
   3-Phospho-D-glycerate + NAD+ <-> 3-phosphonatooxypyruvate(3-) + H+ + NADH  (cytosol)
   Genes: 469585.3.peg.4547 or 469585.3.peg.4610

18. Phosphoserine Transaminase (PSERT), EC 2.6.1.52
   3-phosphonatooxypyruvate(3-) + L-glutamate(1-) -> 2-Oxoglutarate + O-Phospho-L-serine  (cytosol)
   Genes: 469585.3.peg.4609

19. Phosphoserine Phosphatase (L-Serine) (PSP_L), EC 3.1.3.3
   H2O + O-Phospho-L-serine -> phosphate + L-serine  (cytosol)
   Genes: 469585.3.peg.2064

Genes: 469585.3.peg.3570, 469585.3.peg.1480, 469585.3.peg.2802, 469585.3.peg.3115, 469585.3.peg.4900, 469585.3.peg.1102, 469585.3.peg.1462, 469585.3.peg.3731, 469585.3.peg.3968, 469585.3.peg.4615, 469585.3.peg.1287, 469585.3.peg.4749, 469585.3.peg.3805, 469585.3.peg.2453, 469585.3.peg.2090, 469585.3.peg.3119, 469585.3.peg.2272, 469585.3.peg.4901, 469585.3.peg.4547, 469585.3.peg.4610, 469585.3.peg.4609, 469585.3.peg.2064, 469585.3.peg.4318, 469585.3.peg.3120, 469585.3.peg.4902